Unassigned in Escherichia coli 2729250
Subsystem of AGORA2 Escherichia coli 2729250, a genome-scale metabolic model of Escherichia coli 2729250, version 2.01. It holds 5 reactions and 8 genes.

1. Propanoate:CoA ligase (AMP-forming) irreversible (r0318i)
   ATP + proton + Propionate => Propinol adenylate + Diphosphate  (cytosol)
   Genes: WP_000078239.1 or EC2729250_RS22645

2. Propinol Adenylate:Coa Ligase (AMP-Forming) Ec:6.2.1.17 Ec:6.2.1.1 (r0220)
   Propinol adenylate + Coenzyme A <=> AMP + proton + Propanoyl-CoA  (cytosol)
   Genes: EC2729250_RS22645 or WP_000078239.1

3. ATP:(R)-Glycerate 3-Phosphotransferase Ec:2.7.1.31 (r0339)
   ATP + D-glycerate => 3-Phospho-D-glycerate + ADP + proton  (cytosol)
   Genes: (EC2729250_RS02555 or WP_000706355.1) or (EC2729250_RS09500 or WP_000789751.1 or EC2729250_RS13270)

4. Isocitrate:NADP+ Oxidoreductase (Decarboxylating) Ec:1.1.1.42 (r0422)
   Isocitrate + Nicotinamide adenine dinucleotide phosphate <=> oxalatosuccinate(3-) + proton + Nicotinamide adenine dinucleotide phosphate - reduced  (cytosol)
   Genes: EC2729250_RS06665

5. Oxalosuccinate:NADP+ Oxidoreductase (Decarboxylating) Ec:1.1.1.42 (r0082)
   oxalatosuccinate(3-) + proton => 2-Oxoglutarate + Carbon dioxide  (cytosol)
   Genes: EC2729250_RS06665

Genes: EC2729250_RS06665, EC2729250_RS22645, WP_000078239.1, EC2729250_RS02555, WP_000706355.1, EC2729250_RS09500, WP_000789751.1, EC2729250_RS13270